One subsystem of GCA_036503815.1 (dienerlab/2026_strain_course), a genome-scale metabolic model of an organism or community that the file does not name: 3 reactions and 1 gene.

1. Formate:tetrahydrofolate ligase (ADP-forming), EC 6.3.4.3
   ATP + Formate + Tetrahydrofolate -> Phosphate + ADP + 10-Formyltetrahydrofolate  (cytosol)

2. 5,10-Methenyltetrahydrofolate 5-hydrolase(decyclizing), EC 3.5.4.9
   H2O + 5-10-Methenyltetrahydrofolate <-> H+ + 10-Formyltetrahydrofolate  (cytosol)
   Genes: AP027764_1_3278

3. 5,10-methylenetetrahydrofolate:NADP+ oxidoreductase, EC 1.5.1.5
   NADP + 5-10-Methylenetetrahydrofolate <-> NADPH + 5-10-Methenyltetrahydrofolate  (cytosol)
   Genes: AP027764_1_3278

Subsystem: formate assimilation into 5,10-methylenetetrahydrofolate